A KEGG organism pathway
Organism: Moraxella sp. K23 (Prokaryotes > Bacteria > other Gammaproteobacteria > Moraxella)
The steps and any description are KEGG's general ones. This genome's genes are matched to them by orthology.
Only part of this genome's gene assignments is listed here.

## Reactions
Acetyl-CoA => Malonyl-CoA. ATP + Acetyl-CoA + HCO3- <=> ADP + Orthophosphate + Malonyl-CoA (R00742, EC 6.4.1.2). Catalysed by acetyl-CoA carboxylase, biotin carboxylase subunit: accC (MOXK23_10300); acetyl-CoA carboxylase carboxyl transferase subunit beta: accD (MOXK23_14720); acetyl-CoA carboxylase biotin carboxyl carrier protein: accB (MOXK23_10290).
Succinate <=> Fumarate. Quinone + Succinate <=> Hydroquinone + Fumarate (R02164, EC 1.3.5.1). Catalysed by succinate dehydrogenase flavoprotein subunit: sdhA (MOXK23_18330); succinate dehydrogenase cytochrome b subunit: sdhC (MOXK23_18350); succinate dehydrogenase membrane anchor subunit: sdhD (MOXK23_18340).
Fumarate <=> (S)-Malate. (S)-Malate <=> Fumarate + H2O (R01082, EC 4.2.1.2). Catalysed by fumarate hydratase, class I: MOXK23_14200; fumarate hydratase, class II: fumC (MOXK23_19430).
Acetoacetyl-CoA => Acetyl-CoA. 2 Acetyl-CoA <=> CoA + Acetoacetyl-CoA (R00238, EC 2.3.1.9). Catalysed by acetyl-CoA C-acetyltransferase: MOXK23_03420.
Phosphoenolpyruvate => Oxaloacetate. Orthophosphate + Oxaloacetate <=> H2O + Phosphoenolpyruvate + CO2 (R00345, EC 4.1.1.31). Catalysed by phosphoenolpyruvate carboxylase: ppc (MOXK23_11310).
Succinate => Succinyl-CoA. ATP + Succinate + CoA <=> ADP + Orthophosphate + Succinyl-CoA (R00405, EC 6.2.1.5). Catalysed by succinyl-CoA synthetase alpha subunit: sucD (MOXK23_18270); succinyl-CoA synthetase beta subunit: sucC (MOXK23_18280).
Isocitrate => cis-Aconitate. Isocitrate <=> cis-Aconitate + H2O (R01900, EC 4.2.1.3). Catalysed by aconitate hydratase 2 / 2-methylisocitrate dehydratase: acnB (MOXK23_08100).
cis-Aconitate => Citrate. Citrate <=> cis-Aconitate + H2O (R01325, EC 4.2.1.3). Catalysed by aconitate hydratase 2 / 2-methylisocitrate dehydratase: acnB.
10-Formyltetrahydrofolate => 5,10-Methenyltetrahydrofolate. 5,10-Methenyltetrahydrofolate + H2O <=> 10-Formyltetrahydrofolate + H+ (R01655, EC 3.5.4.9). Catalysed by methylenetetrahydrofolate dehydrogenase (NADP+) / methenyltetrahydrofolate cyclohydrolase: folD (MOXK23_06670).
5,10-Methenyltetrahydrofolate => 5,10-Methylenetetrahydrofolate. 5,10-Methylenetetrahydrofolate + NADP+ <=> 5,10-Methenyltetrahydrofolate + NADPH (R01220, EC 1.5.1.5). Catalysed by methylenetetrahydrofolate dehydrogenase (NADP+) / methenyltetrahydrofolate cyclohydrolase: folD.
5,10-Methylenetetrahydrofolate => 5-Methyltetrahydrofolate. 5-Methyltetrahydrofolate + NAD+ <=> 5,10-Methylenetetrahydrofolate + NADH + H+ (R07168, EC 1.5.1.54). Catalysed by methylenetetrahydrofolate reductase (NADH): metF (MOXK23_12110).
Acetyl-CoA <=> Acetyl phosphate. Acetyl-CoA + Orthophosphate <=> CoA + Acetyl phosphate (R00230, EC 2.3.1.8). Catalysed by phosphate acetyltransferase: pta (MOXK23_04810).
Acetate => Acetyl-CoA. ATP + Acetate + CoA <=> AMP + Diphosphate + Acetyl-CoA (R00235, EC 6.2.1.1). Catalysed by acetyl-CoA synthetase: acs (MOXK23_18850).

This pathway is Carbon fixation pathways in prokaryotes - Moraxella sp. K23.
KEGG pathway morx00720
Class: Metabolism > Energy metabolism

Carbon fixation is an important pathway for autotrophs living in various environments. Plants and cyanobacteria fix CO2 as organic compounds using solar energy mainly by the reductive pentose phosphate cycle (also called Calvin cycle, Calvin-Benson cycle, or Calvin-Benson-Bassham cycle). There are, at least, five additional carbon fixation pathways known to exist in autotrophic bacteria and archaea, which differ in reducing compounds, energy source, and oxygen sensitivity of enzymes. (i) The reductive citric acid cycle (Arnon-Buchanan cycle) is found in microaerophiles and anaerobes, such as green sulfur bacteria. In one complete turn of this cycle, four molecules of CO2 are fixed by the enzymes that are sensitive to oxygen, resulting in the production of one molecule of oxaloacetate, which is itself an intermediate of the cycle. (ii) The reductive acetyl-CoA pathway (Wood-Ljungdahl pathway) is found in strictly anaerobic bacteria and archaea (Proteobacteria, Planctomycetes, Spirochaetes, and Euryarchaeota), some of which are methane-forming. A bifunctional enzyme, carbon monoxide dehydrogenase/acetyl-CoA synthase, catalyzes the reactions from CO2 to CO and from CO2 to a methyl group, and then to generate acetyl-CoA. (iii) The 3-hydroxypropionate bicycle is found in some green non-sulphur bacteria of the family Chloroflexaceae. In one complete turn of this bicycle, three molecules of bicarbonate are converted into one molecule of pyruvate. In addition, this bicycle provides the secondary benefit of useful intermediates for biosynthesis: acetyl-CoA, glyoxylate, and succinyl-CoA. (iv) The hydroxypropionate-hydroxybutyrate cycle is found in aerobic Crenarchaeota, Acidianus, Metallosphaera, and Sulfolobales. Some of the intermediates and the carboxylation reactions are the same as in the 3-hydroxypropionate bicycle. One complete turn of this cycle generates two molecules of acetyl-CoA, one of which is reutilized in the the cycle and the other is removed for cell material biosynthesis. (v) The dicarboxylate-hydroxybutyrate cycle was named after its intermediates: succinate (a kind of dicarboxylate) and hydroxybutyrate. This cycle has been found only in Ignicoccus hospitals, a strictly anaerobic hyperthermophilic archaea. Recent genome study suggests that this cycle may exist in Desulfurococcales (to which Ignicoccus belongs) and Thermoproteales (a taxon close to the origin of archaea). The first half of the cycle, from acetyl-CoA to succinate-CoA, corresponds to the reductive citric acid cycle and the latter half of the cycle, from succinate-CoA to two molecules of acetyl-CoA, corresponds to the hydroxypropionate-hydroxybutyrate cycle.

## Modules complete in this genome
Phosphate acetyltransferase-acetate kinase pathway, acetyl-CoA => acetate (M00579)
